A KEGG organism pathway
Organism: Xanthomonas sp. GW (Prokaryotes > Bacteria > other Gammaproteobacteria > Xanthomonas)
Projected from a reference pathway through KEGG orthologs, so not all of it need apply to this organism.

Reaction sequence 1:
1) L-Tyrosine <=> 3-(4-Hydroxyphenyl)pyruvate. L-Tyrosine + 2-Oxoglutarate <=> 3-(4-Hydroxyphenyl)pyruvate + L-Glutamate (R00734, EC 2.6.1.57, 2.6.1.9). Catalysed by histidinol-phosphate aminotransferase: HEP73_00938, HEP73_01973, HEP73_02437; aromatic-amino-acid transaminase: HEP73_00026.
2) 3-(4-Hydroxyphenyl)pyruvate => Homogentisate. 3-(4-Hydroxyphenyl)pyruvate + Oxygen <=> Homogentisate + CO2 (R02521, EC 1.13.11.27). Catalysed by 4-hydroxyphenylpyruvate dioxygenase: HEP73_04000.
3) Homogentisate => 4-Maleylacetoacetate. Homogentisate + Oxygen <=> 4-Maleylacetoacetate (R02519, EC 1.13.11.5). Catalysed by homogentisate 1,2-dioxygenase: HEP73_03999.
4) 4-Maleylacetoacetate <=> 4-Fumarylacetoacetate (R03181, EC 5.2.1.2). Catalysed by maleylacetoacetate isomerase: HEP73_03691.
5) 4-Fumarylacetoacetate => Acetoacetate + Fumarate. Acetoacetate + Fumarate <=> 4-Fumarylacetoacetate + H2O (R01364, EC 3.7.1.2). Catalysed by fumarylacetoacetate (FAA) hydrolase: HEP73_03692.

Further reactions:
- Tyramine => 4-Hydroxyphenylacetaldehyde. Tyramine + H2O + Oxygen <=> 4-Hydroxyphenylacetaldehyde + Ammonia + Hydrogen peroxide (R02382, EC 1.4.3.4). Catalysed by monoamine oxidase: HEP73_00935.
- 3-Fumarylpyruvate => Pyruvate + Fumarate. 3-Fumarylpyruvate + H2O <=> Fumarate + Pyruvate (R01085, EC 3.7.1.20). Catalysed by fumarylpyruvate hydrolase: HEP73_01067.
- 2,4-Dihydroxyhept-2-enedioate => Succinate semialdehyde. Succinate semialdehyde + Pyruvate <=> 2,4-Dihydroxyhept-2-enedioate (R01647, EC 4.1.2.52). Catalysed by 4-hydroxy-2-oxoheptanedioate aldolase: mphE (HEP73_01138).
- Succinate semialdehyde => Succinate. Succinate semialdehyde + NAD+ + H2O <=> Succinate + NADH + H+ (R00713, EC 1.2.1.16). Catalysed by succinate-semialdehyde dehydrogenase / glutarate-semialdehyde dehydrogenase: HEP73_01691.
- Succinate semialdehyde => Succinate. Succinate semialdehyde + NADP+ + H2O <=> Succinate + NADPH + H+ (R00714, EC 1.2.1.16, 1.2.1.79). Catalysed by succinate-semialdehyde dehydrogenase / glutarate-semialdehyde dehydrogenase: HEP73_01691.
- Dopamine => 3,4-Dihydroxyphenylacetaldehyde. Dopamine + H2O + Oxygen <=> 3,4-Dihydroxyphenylacetaldehyde + Ammonia + Hydrogen peroxide (R04300, EC 1.4.3.4). Catalysed by monoamine oxidase: HEP73_00935.
- 3-Methoxytyramine => 3-Methoxy-4-hydroxyphenylacetaldehyde. 3-Methoxytyramine + H2O + Oxygen <=> 3-Methoxy-4-hydroxyphenylacetaldehyde + Hydrogen peroxide + Ammonia (R04890, EC 1.4.3.4). Catalysed by monoamine oxidase: HEP73_00935.
- L-Noradrenaline => 3,4-Dihydroxymandelaldehyde. L-Noradrenaline + H2O + Oxygen <=> 3,4-Dihydroxymandelaldehyde + Ammonia + Hydrogen peroxide (R02532, EC 1.4.3.4). Catalysed by monoamine oxidase: HEP73_00935.
- L-Normetanephrine => 3-Methoxy-4-hydroxyphenylglycolaldehyde. L-Normetanephrine + H2O + Oxygen <=> 3-Methoxy-4-hydroxyphenylglycolaldehyde + Ammonia + Hydrogen peroxide (R04893, EC 1.4.3.4). Catalysed by monoamine oxidase: HEP73_00935.
- L-Adrenaline => 3,4-Dihydroxymandelaldehyde. L-Adrenaline + H2O + Oxygen <=> 3,4-Dihydroxymandelaldehyde + Methylamine + Hydrogen peroxide (R02919, EC 1.4.3.4). Catalysed by monoamine oxidase: HEP73_00935.
- L-Metanephrine => 3-Methoxy-4-hydroxyphenylglycolaldehyde. L-Metanephrine + H2O + Oxygen <=> 3-Methoxy-4-hydroxyphenylglycolaldehyde + Hydrogen peroxide + Methylamine (R04894, EC 1.4.3.4). Catalysed by monoamine oxidase: HEP73_00935.
- 3,4-Dihydroxyphenylethyleneglycol <=> 3,4-Dihydroxymandelaldehyde. 3,4-Dihydroxyphenylethyleneglycol + NAD+ <=> 3,4-Dihydroxymandelaldehyde + NADH + H+ (R04880, EC 1.1.1.1). Catalysed by S-(hydroxymethyl)glutathione dehydrogenase / alcohol dehydrogenase: adhC (HEP73_00753), HEP73_00832; alcohol dehydrogenase, propanol-preferring: HEP73_00032.

The pathway described above: Tyrosine metabolism - Xanthomonas sp. GW
KEGG pathway xag00350
Class: Metabolism > Amino acid metabolism

Modules complete in this genome:
- Tyrosine degradation, tyrosine => homogentisate (M00044)
